Pathway: Lipoic acid metabolism - Salmonella enterica subsp. enterica serovar Paratyphi B
KEGG pathway spq00785
Organism: Salmonella enterica subsp. enterica serovar Paratyphi B (Prokaryotes > Bacteria > Enterobacteria > Salmonella)
Projected from a reference pathway through KEGG orthologs, so not all of it need apply to this organism.
Class: Metabolism > Metabolism of cofactors and vitamins

## Pyruvate oxidation, pyruvate => acetyl-CoA (module M00307, complete in this genome)
(1) Pyruvate + Thiamin diphosphate => 2-(alpha-Hydroxyethyl)thiamine diphosphate. Pyruvate + Thiamin diphosphate <=> 2-(alpha-Hydroxyethyl)thiamine diphosphate + CO2 (R00014, EC 1.2.4.1). Catalysed by pyruvate dehydrogenase E1 component: SPAB_00189.
(2) 2-(alpha-Hydroxyethyl)thiamine diphosphate + Enzyme N6-(lipoyl)lysine <=> [Dihydrolipoyllysine-residue acetyltransferase] S-acetyldihydrolipoyllysine + Thiamin diphosphate (R03270, EC 1.2.4.1). Catalysed by pyruvate dehydrogenase E1 component: SPAB_00189.
(3) [Dihydrolipoyllysine-residue acetyltransferase] S-acetyldihydrolipoyllysine => Acetyl-CoA + Enzyme N6-(dihydrolipoyl)lysine. Acetyl-CoA + Enzyme N6-(dihydrolipoyl)lysine <=> CoA + [Dihydrolipoyllysine-residue acetyltransferase] S-acetyldihydrolipoyllysine (R02569, EC 2.3.1.12). Catalysed by pyruvate dehydrogenase E2 component (dihydrolipoyllysine-residue acetyltransferase): SPAB_00190.
- Alternative to steps 1-3: Pyruvate => Acetyl-CoA. Pyruvate + CoA + NAD+ <=> Acetyl-CoA + CO2 + NADH + H+ (R00209, EC 1.2.1.104). Catalysed by pyruvate dehydrogenase E1 component: SPAB_00189; dihydrolipoyl dehydrogenase: SPAB_00192; pyruvate dehydrogenase E2 component (dihydrolipoyllysine-residue acetyltransferase): SPAB_00190. Alternatively: 2 Reduced ferredoxin + Acetyl-CoA + CO2 + 2 H+ <=> 2 Oxidized ferredoxin + Pyruvate + CoA (R01196, EC 1.2.7.1). Catalysed by pyruvate-ferredoxin/flavodoxin oxidoreductase: SPAB_01620. Alternatively: Pyruvate + CoA + Oxidized flavodoxin <=> Acetyl-CoA + CO2 + Reduced flavodoxin (R10866, EC 1.2.8.1). Catalysed by pyruvate-ferredoxin/flavodoxin oxidoreductase: SPAB_01620.
(4) Enzyme N6-(dihydrolipoyl)lysine <=> Enzyme N6-(lipoyl)lysine. Enzyme N6-(dihydrolipoyl)lysine + NAD+ <=> Enzyme N6-(lipoyl)lysine + NADH + H+ (R07618, EC 1.8.1.4). Catalysed by dihydrolipoyl dehydrogenase: SPAB_00192.

## Lipoic acid biosynthesis, plants and bacteria, octanoyl-ACP => dihydrolipoyl-E2/H (module M00881, complete in this genome)
(1) Octanoyl-[acp] => [Lipoyl-carrier protein E2]-N6-octanoyl-L-lysine. Octanoyl-[acp] + Lipoyl-carrier protein E2 <=> [Lipoyl-carrier protein E2]-N6-octanoyl-L-lysine + Acyl-carrier protein (R12427, EC 2.3.1.181). Catalysed by lipoyl(octanoyl) transferase: SPAB_02917.
(2) [Lipoyl-carrier protein E2]-N6-octanoyl-L-lysine => Enzyme N6-(dihydrolipoyl)lysine. [Lipoyl-carrier protein E2]-N6-octanoyl-L-lysine + [Fe-S] cluster scaffold protein carrying a [4Fe-4S]2+ cluster + 2 S-Adenosyl-L-methionine + 2 Reduced [2Fe-2S] ferredoxin + 8 H+ <=> Enzyme N6-(dihydrolipoyl)lysine + [Fe-S] cluster scaffold protein + 2 Hydrogen sulfide + 4 Fe2+ + 2 L-Methionine + 2 5'-Deoxyadenosine + 2 Oxidized [2Fe-2S] ferredoxin (R12423, EC 2.8.1.8). Catalysed by lipoyl synthase: SPAB_02922.
(3) From the substrate of step 1: Octanoyl-[acp] => [Glycine cleavage system H]-N6-octanoyl-L-lysine. Octanoyl-[acp] + Glycine cleavage system H <=> [Glycine cleavage system H]-N6-octanoyl-L-lysine + Acyl-carrier protein (R12428, EC 2.3.1.181). Catalysed by lipoyl(octanoyl) transferase: SPAB_02917.
(4) [Glycine cleavage system H]-N6-octanoyl-L-lysine => Dihydrolipoylprotein. [Glycine cleavage system H]-N6-octanoyl-L-lysine + [Fe-S] cluster scaffold protein carrying a [4Fe-4S]2+ cluster + 2 S-Adenosyl-L-methionine + 2 Reduced [2Fe-2S] ferredoxin + 8 H+ <=> Dihydrolipoylprotein + [Fe-S] cluster scaffold protein + 2 Hydrogen sulfide + 4 Fe2+ + 2 L-Methionine + 2 5'-Deoxyadenosine + 2 Oxidized [2Fe-2S] ferredoxin (R12424, EC 2.8.1.8). Catalysed by lipoyl synthase: SPAB_02922.

## Glycine cleavage system (module M00621, complete in this genome)
(1) Glycine + Lipoylprotein <=> [Protein]-S8-aminomethyldihydrolipoyllysine + CO2 (R03425, EC 1.4.4.2). Catalysed by glycine cleavage system P protein (glycine dehydrogenase): SPAB_03802.
(2) [Protein]-S8-aminomethyldihydrolipoyllysine + Tetrahydrofolate <=> Dihydrolipoylprotein + 5,10-Methylenetetrahydrofolate + Ammonia (R04125, EC 2.1.2.10). Catalysed by glycine cleavage system T protein (aminomethyltransferase): SPAB_03805.
(3) Dihydrolipoylprotein <=> Lipoylprotein. Dihydrolipoylprotein + NAD+ <=> Lipoylprotein + NADH + H+ (R03815, EC 1.8.1.4). Catalysed by dihydrolipoyl dehydrogenase: SPAB_00192.
(4) From the substrate of step 2: Glycine + Tetrahydrofolate => Ammonia + 5,10-Methylenetetrahydrofolate. Glycine + Tetrahydrofolate + NAD+ <=> 5,10-Methylenetetrahydrofolate + Ammonia + CO2 + NADH + H+ (R01221, EC 1.4.1.27). Catalysed by glycine cleavage system P protein (glycine dehydrogenase): SPAB_03802; dihydrolipoyl dehydrogenase: SPAB_00192; glycine cleavage system T protein (aminomethyltransferase): SPAB_03805; glycine cleavage system H protein: SPAB_03803.

## Further reactions
- 2-Oxoglutarate + Thiamin diphosphate => 3-Carboxy-1-hydroxypropyl-ThPP. 2-Oxoglutarate + Thiamin diphosphate <=> 3-Carboxy-1-hydroxypropyl-ThPP + CO2 (R00621, EC 1.2.4.2). Catalysed by 2-oxoglutarate dehydrogenase E1 component: SPAB_02798.
- 3-Carboxy-1-hydroxypropyl-ThPP + Enzyme N6-(lipoyl)lysine <=> [Dihydrolipoyllysine-residue succinyltransferase] S-succinyldihydrolipoyllysine + Thiamin diphosphate (R03316, EC 1.2.4.2). Catalysed by 2-oxoglutarate dehydrogenase E1 component: SPAB_02798.
- [Dihydrolipoyllysine-residue succinyltransferase] S-glutaryldihydrolipoyllysine => Enzyme N6-(dihydrolipoyl)lysine + Glutaryl-CoA. Glutaryl-CoA + Enzyme N6-(dihydrolipoyl)lysine <=> CoA + [Dihydrolipoyllysine-residue succinyltransferase] S-glutaryldihydrolipoyllysine (R02571, EC 2.3.1.61). Catalysed by 2-oxoglutarate dehydrogenase E2 component (dihydrolipoamide succinyltransferase): SPAB_02797.
- [Dihydrolipoyllysine-residue succinyltransferase] S-succinyldihydrolipoyllysine => Succinyl-CoA + Enzyme N6-(dihydrolipoyl)lysine. Succinyl-CoA + Enzyme N6-(dihydrolipoyl)lysine <=> CoA + [Dihydrolipoyllysine-residue succinyltransferase] S-succinyldihydrolipoyllysine (R02570, EC 2.3.1.61). Catalysed by 2-oxoglutarate dehydrogenase E2 component (dihydrolipoamide succinyltransferase): SPAB_02797.
- (R)-Lipoate => Lipoyl-AMP. ATP + (R)-Lipoate <=> Diphosphate + Lipoyl-AMP (R07770, EC 6.3.1.20). Catalysed by lipoate---protein ligase: SPAB_05754.
- Octanoic acid => [Lipoyl-carrier protein E2]-N6-octanoyl-L-lysine. ATP + Octanoic acid + Lipoyl-carrier protein E2 <=> [Lipoyl-carrier protein E2]-N6-octanoyl-L-lysine + AMP + Diphosphate (R12429, EC 6.3.1.20). Catalysed by lipoate---protein ligase: SPAB_05754.
- (R)-Lipoate => Lipoylprotein. ATP + (R)-Lipoate + Glycine cleavage system H <=> Lipoylprotein + AMP + Diphosphate (R12433, EC 6.3.1.20). Catalysed by lipoate---protein ligase: SPAB_05754.
- Dihydrolipoate => Dihydrolipoyl-AMP. ATP + Dihydrolipoate <=> Dihydrolipoyl-AMP + Diphosphate (R12434). Catalysed by lipoate---protein ligase: SPAB_05754.
- (R)-Lipoate => Enzyme N6-(lipoyl)lysine. ATP + (R)-Lipoate + Lipoyl-carrier protein E2 <=> Enzyme N6-(lipoyl)lysine + AMP + Diphosphate (R12449, EC 6.3.1.20). Catalysed by lipoate---protein ligase: SPAB_05754.

## Modules complete in this genome
- Glycine cleavage system (M00621)
- Pyruvate oxidation, pyruvate => acetyl-CoA (M00307)
- Lipoic acid biosynthesis, plants and bacteria, octanoyl-ACP => dihydrolipoyl-E2/H (M00881)
